Cardiolipin Biosynthesis CL(16:0/17:0/20:0/24:0) (SMP0223851)

Organism: Homo sapiens
Category: Metabolite Pathway / Metabolic

Reactions among these elements:
1. Dihydroxyacetone phosphate + NADH => Glycerol 3-phosphate + NAD; catalysed by Glycerol-3-phosphate dehydrogenase [NAD(+)], cytoplasmic (GPD1)

Proteins:
Glycerol-3-phosphate dehydrogenase [NAD(+)], cytoplasmic (GPD1, P21695); 1-Acyl-sn-glycerol-3-phosphate acyltransferase epsilon (AGPAT5, Q9NUQ2); Phosphatidate cytidylyltransferase 2 (CDS2, O95674); CDP-diacylglycerol--glycerol-3-phosphate 3-phosphatidyltransferase, mitochondrial (PGS1, Q32NB8); Phosphatidylglycerophosphatase and protein-tyrosine phosphatase 1 (PTPMT1, Q8WUK0); Cardiolipin synthase (CRLS1, Q9UJA2); Glycerol-3-phosphate acyltransferase

Genes in the diagram:
GPAM

Metabolites:
CDP-DG(20:0/24:0); Coenzyme A; Cytidine monophosphate; Cytidine triphosphate; Dihydroxyacetone phosphate; Glycerol 3-phosphate; Heptadecanoyl-CoA; Hydrogen Ion; LysoPA(16:0/0:0); NAD; NADH; PG(16:0/16:0); PGP(16:0/17:0); Phosphate; Pyrophosphate; Water

Description:
Cardiolipin (CL) is an important component of the inner mitochondrial membrane where it constitutes about 20% of the total lipid composition. It is essential for the optimal function of numerous enzymes that are involved in mitochondrial energy metabolism (Wikipedia). Cardiolipin biosynthesis occurs mainly in the mitochondria, but there also exists an alternative synthesis route for CDP-diacylglycerol that takes place in the endoplasmic reticulum. This second route may supplement this pathway. All membrane-localized enzymes are coloured dark green in the image. First, dihydroxyacetone phosphate (or glycerone phosphate) from glycolysis is used by the cytosolic enzyme glycerol-3-phosphate dehydrogenase [NAD(+)] to synthesize sn-glycerol 3-phosphate. Second, the mitochondrial outer membrane enzyme glycerol-3-phosphate acyltransferase esterifies an acyl-group to the sn-1 position of sn-glycerol 3-phosphate to form 1-acyl-sn-glycerol 3-phosphate (lysophosphatidic acid or LPA). Third, the enzyme 1-acyl-sn-glycerol-3-phosphate acyltransferase converts LPA into phosphatidic acid (PA or 1,2-diacyl-sn-glycerol 3-phosphate) by esterifying an acyl-group to the sn-2 position of the glycerol backbone. PA is then transferred to the inner mitochondrial membrane to continue cardiolipin synthesis. Fourth, magnesium-dependent phosphatidate cytidylyltransferase catalyzes the conversion of PA into CDP-diacylglycerol. Fifth, CDP-diacylglycerol--glycerol-3-phosphate 3-phosphatidyltransferase synthesizes phosphatidylglycerophosphate (PGP). Sixth, phosphatidylglycerophosphatase and protein-tyrosine phosphatase dephosphorylates PGP to form phosphatidylglycerol (PG). Last, cardiolipin synthase catalyzes the synthesis of cardiolipin by transferring a phosphatidyl group from a second CDP-diacylglycerol to PG. It requires a divalent metal cation cofactor.

References:
PMID 16678169, PMID 21173190, PMID 22409430, PMID 16460752, PMID 24549054, PMID 7772607, PMID 14702039, PMID 17974005